bin_017 (David-Lee86/min-com-choc): guanosine ribonucleotides de novo biosynthesis
Organism: an organism or community that the file does not name
4 reactions and 2 genes.

reaction | equation | compartment | EC | gene rule | PMID
ATP:nucleoside-diphosphate phosphatransferase | ATP + GDP => ADP + GTP | cytosol | - | bin_017_contig6_230544_230966_- | -
IMP:NAD+ oxidoreductase | IMP + H2O + NAD+ <=> XMP + NADH + H+ | cytosol | - | - | -
Xanthosine-5'-phosphate:L-glutamine amido-ligase (AMP-forming) | XMP + H2O + L-glutamine + ATP => 2 H+ + L-glutamate + GMP + diphosphate + AMP | cytosol | - | bin_017_contig6_213167_214789_- | -
ATP:(d)GMP phosphotransferase | ATP + GMP <=> ADP + GDP | cytosol | - | - | -

Genes: bin_017_contig6_230544_230966_-, bin_017_contig6_213167_214789_-